One subsystem of Stanieria-Cyanosphaera (paromita98/RECONSTRUCTION-OF-GENOME-SCALE-METABOLIC-MODEL), a genome-scale metabolic model of Stanieria cyanosphaera: 7 reactions and 1 gene.

1. L-Cysteine hydrogen-sulfide-lyase (deaminating; pyruvate-forming), EC 4.4.1.1, 4.4.1.28
   H2O + L-Cysteine => H+ + Pyruvate + NH3 + H2S  (cytosol)
   Genes: NC_019748_1_4295754_4296686

2. L-Cystine L-Cysteine-lyase (deaminating), EC 4.4.1.13, 4.4.1.6, 4.4.1.8
   H2O + L-Cystine <=> Pyruvate + NH3 + Thiocysteine  (cytosol)

3. Cystathionine L-homocysteine-lyase (deaminating), EC 4.4.1.13, 4.4.1.6, 4.4.1.8
   H2O + Cystathionine => Pyruvate + NH3 + Homocysteine  (cytosol)

4. Selenocystathionine L-homocysteine-lyase (deaminating), EC 4.4.1.13, 4.4.1.6, 4.4.1.8
   H2O + Selenocystathionine => Pyruvate + NH3 + Selenohomocysteine  (cytosol)

5. S-Alkyl-L-cysteine alkylthiol-lyase (deaminating), EC 4.4.1.13, 4.4.1.6, 4.4.1.8
   H2O + H+ + S-Alkyl-L-cysteine => Pyruvate + NH3 + Alkyl thiol  (cytosol)

6. RS-CH2-CH(NH3+)COO- thiol-lyase (deaminating), EC 4.4.1.13, 4.4.1.6, 4.4.1.8
   H2O + H+ + S-Aryl-L-cysteine => Pyruvate + NH3 + RSH  (cytosol)

7. L-cystathionine L-homocysteine-lyase (deaminating; pyruvate-forming), EC 4.4.1.13, 4.4.1.6, 4.4.1.8
   H2O + (2R)-2-azaniumyl-4-{[(2R)-2-azaniumyl-2-carboxylatoethyl]sulfanyl}butanoate => Pyruvate + NH3 + Homocysteine  (cytosol)

Subsystem: glucosinolate biosynthesis from pentahomomethionine